Viral life cycle - HIV-1 - Edwardsiella sp. EA181011
KEGG pathway edw03250
Organism: Edwardsiella sp. EA181011 (Prokaryotes > Bacteria > Enterobacteria > Edwardsiella)
The steps and any description are KEGG's general ones. This genome's genes are matched to them by orthology.
Only part of this genome's gene assignments is listed here.
Class: Genetic Information Processing > Information processing in viruses

[Genes]
QY76_04225: peptidylprolyl isomerase [K03767; EC 5.2.1.8]
